One subsystem of C_comes (behzadk/ParaGEM), a genome-scale metabolic model of an organism or community that the file does not name: 16 reactions and 2 genes.
The model file names no subsystems; reactions are grouped by the subsystem or pathway that their identifiers have in BiGG, VMH, KEGG or MetaCyc, so a group may be only a fragment of its pathway.

- Acetyl-CoA + Decanoyl CoA ⇌ 3-Oxododecanoyl-CoA + Coenzyme A in the cytosol. Acetyl CoA C acyltransferase  decanoyl CoA (EC 2.3.1.16), no gene assigned.
- Acetyl-CoA + Dodecanoyl CoA n C120CoA ⇌ 3-Oxotetradecanoyl-CoA + Coenzyme A in the cytosol. Acetyl CoA C acyltransferase  dodecanoyl CoA, no gene assigned.
- O2 + 2 2-Methylbutanoyl-CoA → 2 H2O + 2 Trans-2-Methylbut-2-enoyl-CoA in the cytosol. Acyl CoA dehydrogenase  2 methylbutnoyl CoA (EC 1.3.99.2), encoded by EEG90236_1.
- Nicotinamide adenine dinucleotide + Decanoyl CoA ⇌ Trans-Dec-2-enoyl-CoA + H+ + Nicotinamide adenine dinucleotide - reduced in the cytosol. Acyl CoA dehydrogenase  decanoyl CoA (EC 1.1.1, 1.3.99.3), encoded by EEG90236_1.
- Nicotinamide adenine dinucleotide + Dodecanoyl CoA n C120CoA ⇌ H+ + Nicotinamide adenine dinucleotide - reduced + Trans Dodec 2 enoyl CoA in the cytosol. Acyl CoA dehydrogenase  dodecanoyl CoA, encoded by EEG90236_1.
- ATP + Coenzyme A + Fatty acid (Iso-C14:0) → AMP + Diphosphate + Iso C140 CoA in the cytosol. Fatty acid  CoA ligase  Iso C140, no gene assigned.
- 0.1 Palmitoyl-CoA (n-C16:0CoA) + 0.03 Tetradecanoyl-CoA (n-C14:0CoA) + 0.01 1 Acyl sn glycerol 3 phsophate + 0.07 Iso C170 CoA + 0.17 Anteiso C170 CoA + 0.01 Iso C140 CoA + 0.2 Iso C150 CoA + 0.34 Anteiso C150 CoA + 0.05 Iso C160 CoA + 0.03 Stearyl CoA n C180CoA ⇌ Coenzyme A + 0.01 1 2 diacyl sn glycerol 3 phosphate in the cytosol. 1 acylglycerol 3 phosphate O acyltransferase, no gene assigned.
- H2O + 0.01 1 2 diacyl sn glycerol 3 phosphate → Phosphate + 0.01 1 2 diacylglycerol in the cytosol. Phosphatidic acid phosphatase, no gene assigned.
- ATP + 0.01 1 2 diacylglycerol → ADP + H+ + 0.01 1 2 diacyl sn glycerol 3 phosphate in the cytosol. Diacylglycerol kinase, encoded by EEG90857_1.
- 2 UDPglucose + 0.01 1 2 diacylglycerol → 2 H+ + 2 UDP + 0.01 Diglucosyl 1 2 diacylglycerol in the cytosol. UDP glucosyltransferase  diglucosyl, no gene assigned.
- Glycerol 3-phosphate + 0.1 Palmitoyl-CoA (n-C16:0CoA) + 0.03 Tetradecanoyl-CoA (n-C14:0CoA) + 0.07 Iso C170 CoA + 0.17 Anteiso C170 CoA + 0.01 Iso C140 CoA + 0.2 Iso C150 CoA + 0.34 Anteiso C150 CoA + 0.05 Iso C160 CoA + 0.03 Stearyl CoA n C180CoA → Coenzyme A + 0.01 1 Acyl sn glycerol 3 phsophate in the cytosol. Glycerol 3 phosphate O acyltransferase, no gene assigned.
- ATP + Coenzyme A + Fatty acid (Anteiso-C15:0) → AMP + Diphosphate + Anteiso C150 CoA in the cytosol. Fatty acid  CoA ligase  anteiso C150, no gene assigned.
- ATP + Coenzyme A + Fatty acid (Iso-C15:0) → AMP + Diphosphate + Iso C150 CoA in the cytosol. Fatty acid  CoA ligase  Iso C150, no gene assigned.
- ATP + Coenzyme A + Fatty acid (iso-C16:0) → AMP + Diphosphate + Iso C160 CoA in the cytosol. Fatty acid  CoA ligase  Iso C160, no gene assigned.
- ATP + Coenzyme A + Fatty acid (Anteiso-C17:0) → AMP + Diphosphate + Anteiso C170 CoA in the cytosol. Fatty acid  CoA ligase  anteiso C170, no gene assigned.
- ATP + Coenzyme A + Fatty acid (Iso-C17:0) → AMP + Diphosphate + Iso C170 CoA in the cytosol. Fatty acid  CoA ligase  Iso C170, no gene assigned.

Genes: EEG90236_1, EEG90857_1

Subsystem: Lipids